A KEGG organism pathway
Organism: Heliorestis convoluta (Prokaryotes > Bacteria > Clostridia > Heliorestis) (part 4 of 5)
The steps and any description are KEGG's general ones. This genome's genes are matched to them by orthology.

[Further reactions]
- all-trans-zeta-Carotene <=> all-trans-Neurosporene. all-trans-zeta-Carotene + Reduced acceptor + Oxygen <=> all-trans-Neurosporene + 2 H2O + Acceptor (R04798, EC 1.3.99.26, 1.3.99.28, 1.3.99.31). Catalysed by phytoene desaturase: FTV88_2648, FTV88_3059.
- all-trans-Neurosporene <=> Lycopene. all-trans-Neurosporene + Reduced acceptor + Oxygen <=> Lycopene + Acceptor + 2 H2O (R04800, EC 1.3.99.26, 1.3.99.31). Catalysed by phytoene desaturase: FTV88_2648, FTV88_3059.
- trans-Anhydromevalonate 5-phosphate <=> Isopentenyl phosphate. trans-Anhydromevalonate 5-phosphate <=> Isopentenyl phosphate + CO2 (R12895, EC 4.1.1.126). Catalysed by flavin prenyltransferase: ubiX (FTV88_1745).
- alpha-D-Glucose 6-phosphate <=> beta-D-Glucose 6-phosphate (R02739, EC 5.3.1.9). Catalysed by glucose-6-phosphate isomerase: pgi.
- Uridine <=> alpha-D-Ribose 1-phosphate. Uridine + Orthophosphate <=> Uracil + alpha-D-Ribose 1-phosphate (R01876, EC 2.4.2.2). Catalysed by pyrimidine-nucleoside phosphorylase: pdp (FTV88_0344).
- D-Ribulose 1-phosphate <=> Glycerone phosphate. D-Ribulose 1-phosphate <=> Glycerone phosphate + Glycolaldehyde (R12696, EC 4.1.2.17). Catalysed by L-fuculose-phosphate aldolase: FTV88_3021.
- Demethylmenaquinol <=> Menaquinol. Demethylmenaquinol + S-Adenosyl-L-methionine <=> Menaquinol + S-Adenosyl-L-homocysteine (R09736, EC 2.1.1.163). Catalysed by demethylmenaquinone methyltransferase / 2-methoxy-6-polyprenyl-1,4-benzoquinol methylase: ubiE (FTV88_1657).
- 4-Hydroxybenzoate + all-trans-Polyprenyl diphosphate <=> 4-Hydroxy-3-polyprenylbenzoate. all-trans-Polyprenyl diphosphate + 4-Hydroxybenzoate <=> 4-Hydroxy-3-polyprenylbenzoate + Diphosphate (R05000, EC 2.5.1.39). Catalysed by 4-hydroxybenzoate polyprenyltransferase: FTV88_1658.
- 4-Hydroxy-3-polyprenylbenzoate <=> 2-Polyprenylphenol. 2-Polyprenylphenol + CO2 <=> 4-Hydroxy-3-polyprenylbenzoate (R04985, EC 4.1.1.98). Catalysed by 4-hydroxy-3-polyprenylbenzoate decarboxylase: ubiD (FTV88_0333); flavin prenyltransferase: ubiX.
- 2-Methoxy-6-all-trans-polyprenyl-1,4-benzoquinol <=> 5-Methoxy-2-methyl-3-(all-trans-polyprenyl)benzene-1,4-diol. S-Adenosyl-L-methionine + 2-Methoxy-6-all-trans-polyprenyl-1,4-benzoquinol <=> S-Adenosyl-L-homocysteine + 5-Methoxy-2-methyl-3-(all-trans-polyprenyl)benzene-1,4-diol (R09737, EC 2.1.1.201). Catalysed by demethylmenaquinone methyltransferase / 2-methoxy-6-polyprenyl-1,4-benzoquinol methylase: ubiE.
- N-Succinyl-2-L-amino-6-oxoheptanedioate <=> N-Succinyl-LL-2,6-diaminoheptanedioate. N-Succinyl-LL-2,6-diaminoheptanedioate + 2-Oxoglutarate <=> N-Succinyl-2-L-amino-6-oxoheptanedioate + L-Glutamate (R04475, EC 2.6.1.17). Catalysed by acetylornithine/N-succinyldiaminopimelate aminotransferase: argD.
- Phenylacetic acid <=> Phenylacetyl-CoA. ATP + Phenylacetic acid + CoA <=> AMP + Diphosphate + Phenylacetyl-CoA (R02539, EC 6.2.1.30). Catalysed by phenylacetate-CoA ligase: FTV88_2174, FTV88_2417, FTV88_3371.
- (3S)-3-Hydroxyadipyl-CoA <=> 3-Oxoadipyl-CoA. (3S)-3-Hydroxyadipyl-CoA + NAD+ <=> 3-Oxoadipyl-CoA + NADH + H+ (R06941, EC 1.1.1.157). Catalysed by 3-hydroxybutyryl-CoA dehydrogenase: FTV88_1293.
- L-Leucine <=> 4-Methyl-2-oxopentanoate. L-Leucine + 2-Oxoglutarate <=> 4-Methyl-2-oxopentanoate + L-Glutamate (R01090, EC 2.6.1.42). Catalysed by branched-chain amino acid aminotransferase: FTV88_0228, FTV88_0906.
- D-Mannose 1-phosphate <=> GDP-mannose. GTP + D-Mannose 1-phosphate <=> Diphosphate + GDP-mannose (R00885, EC 2.7.7.13). Catalysed by mannose-1-phosphate guanylyltransferase: FTV88_0760.
- Oxaloacetate <=> L-Aspartate. L-Aspartate + 2-Oxoglutarate <=> Oxaloacetate + L-Glutamate (R00355, EC 2.6.1.1). Catalysed by aspartate aminotransferase: FTV88_0212.
- Anthraniloyl-CoA <=> 2-Methylquinolin-4-ol. Anthraniloyl-CoA + 2 Malonyl-CoA <=> 2-Methylquinolin-4-ol + 3 CO2 + 3 CoA (R12049, EC 2.3.1.-). Catalysed by acyl carrier protein: acpP (FTV88_2019).
- Indoleglycerol phosphate <=> Indole. Indoleglycerol phosphate <=> Indole + D-Glyceraldehyde 3-phosphate (R02340, EC 4.2.1.20). Catalysed by tryptophan synthase alpha chain: trpA; tryptophan synthase beta chain: FTV88_1629; tryptophan synthase beta chain: FTV88_2943.
- Nitrogen <=> Ammonia. 16 ATP + Nitrogen + 8 Reduced ferredoxin + 8 H+ + 16 H2O <=> 16 Orthophosphate + 16 ADP + 8 Oxidized ferredoxin + 2 Ammonia + Hydrogen (R05185, EC 1.18.6.1). Catalysed by nitrogenase molybdenum-iron protein alpha chain: nifD (FTV88_2456); nitrogenase iron protein NifH: nifH (FTV88_2455); nitrogenase molybdenum-iron protein beta chain: nifK (FTV88_2457).
- L-2-Amino-6-oxoheptanedioate <=> meso-2,6-Diaminoheptanedioate. meso-2,6-Diaminoheptanedioate + NADP+ + H2O <=> L-2-Amino-6-oxoheptanedioate + Ammonia + NADPH + H+ (R02755, EC 1.4.1.16). Catalysed by diaminopimelate dehydrogenase: FTV88_2313.
- Acetate <=> Acetyl-CoA. ATP + Acetate + CoA <=> AMP + Diphosphate + Acetyl-CoA (R00235, EC 6.2.1.1). Catalysed by acetyl-CoA synthetase: acsA (FTV88_0870), acs (FTV88_0994).
- 2-Oxo-3-hydroxy-4-phosphobutanoate <=> O-Phospho-4-hydroxy-L-threonine. O-Phospho-4-hydroxy-L-threonine + 2-Oxoglutarate <=> 2-Oxo-3-hydroxy-4-phosphobutanoate + L-Glutamate (R05085, EC 2.6.1.52). Catalysed by phosphoserine aminotransferase: serC.
- Cadaverine <=> 5-Aminopentanal. Cadaverine + 2-Oxoglutarate <=> 5-Aminopentanal + L-Glutamate (R12214, EC 2.6.1.82). Catalysed by putrescine aminotransferase: FTV88_1654.
- Thiamin monophosphate <=> Thiamine. Thiamin monophosphate + H2O <=> Thiamine + Orthophosphate (R02135, EC 3.1.3.100). Catalysed by ribosome biogenesis GTPase / thiamine phosphate phosphatase: rsgA (FTV88_1887).
- L-Threonine <=> 2-Oxobutanoate. L-Threonine <=> 2-Oxobutanoate + Ammonia (R00996, EC 4.3.1.19). Catalysed by threonine dehydratase: FTV88_2603.
- 7,8-Dihydroneopterin 3'-triphosphate <=> 6-Pyruvoyltetrahydropterin. 7,8-Dihydroneopterin 3'-triphosphate <=> 6-Pyruvoyltetrahydropterin + Triphosphate (R04286, EC 4.2.3.12). Catalysed by 6-pyruvoyltetrahydropterin/6-carboxytetrahydropterin synthase: queD.
- Ammonia <=> L-Glutamine. ATP + L-Glutamate + Ammonia <=> ADP + Orthophosphate + L-Glutamine (R00253, EC 6.3.1.2). Catalysed by glutamine synthetase: FTV88_2154, FTV88_2700.
- D-Glyceraldehyde <=> D-Glycerate. D-Glyceraldehyde + H2O + Oxidized ferredoxin <=> D-Glycerate + H+ + Reduced ferredoxin (R08571, EC 1.2.7.5). Catalysed by aldehyde:ferredoxin oxidoreductase: FTV88_0251, FTV88_3019, FTV88_3151.
- O-Phospho-L-homoserine <=> L-Threonine. O-Phospho-L-homoserine + H2O <=> L-Threonine + Orthophosphate (R01466, EC 4.2.3.1). Catalysed by threonine synthase: thrC (FTV88_1645).
- L-Serine <=> Pyruvate. L-Serine <=> Pyruvate + Ammonia (R00220, EC 4.3.1.19). Catalysed by threonine dehydratase: FTV88_2603.
- 8-Amino-7-(carboxyamino)nonanoate <=> Dethiobiotin. 8-Amino-7-(carboxyamino)nonanoate + ATP <=> Dethiobiotin + ADP + Orthophosphate (R12934, EC 6.3.3.3). Catalysed by dethiobiotin synthetase: bioD.
- Decaprenol phosphate + UDP-N-acetyl-D-glucosamine <=> GlcNAc-pyrophosphoryldecaprenol. UDP-N-acetyl-D-glucosamine + Decaprenol phosphate <=> UMP + GlcNAc-pyrophosphoryldecaprenol (R12075, EC 2.7.8.35). Catalysed by UDP-GlcNAc:undecaprenyl-phosphate/decaprenyl-phosphate GlcNAc-1-phosphate transferase: FTV88_1322.
- UDP-alpha-D-galactose <=> UDP-glucose. UDP-glucose <=> UDP-alpha-D-galactose (R00291, EC 5.1.3.2). Catalysed by UDP-glucose 4-epimerase: galE (FTV88_0462), FTV88_1043.
- 2-Oxo-2,3-dihydrofuran-5-acetate <=> 3-Oxoadipate. 2-Oxo-2,3-dihydrofuran-5-acetate + H2O <=> 3-Oxoadipate (R02991, EC 3.1.1.24). Catalysed by 3-oxoadipate enol-lactonase: FTV88_2443, FTV88_2676.
- 1-Acyl-sn-glycerol 3-phosphate <=> Phosphatidate. Phosphatidate + CoA <=> 1-Acyl-sn-glycerol 3-phosphate + Acyl-CoA (R02241, EC 2.3.1.51). Catalysed by 1-acyl-sn-glycerol-3-phosphate acyltransferase: FTV88_1637.
- dTDP-4-oxo-6-deoxy-D-glucose <=> dTDP-4-dehydro-beta-L-rhamnose (R06514, EC 5.1.3.13). Catalysed by dTDP-4-dehydrorhamnose 3,5-epimerase: rfbC (FTV88_2805).
- (S)-1-Pyrroline-5-carboxylate <=> L-Proline. L-Proline + NAD+ <=> (S)-1-Pyrroline-5-carboxylate + NADH + H+ (R01248, EC 1.5.1.2). Catalysed by pyrroline-5-carboxylate reductase: proC.
- L-Arogenate <=> L-Phenylalanine. L-Arogenate <=> L-Phenylalanine + H2O + CO2 (R00691, EC 4.2.1.51). Catalysed by prephenate dehydratase: FTV88_1633.
- UDP-glucuronate <=> UDP-D-xylose. UDP-glucuronate <=> UDP-D-xylose + CO2 (R01384, EC 4.1.1.35). Catalysed by UDP-glucuronate decarboxylase: FTV88_2717.
- Nitrite <=> Ammonia. Ammonia + 2 H2O + 6 Oxidized ferredoxin <=> Nitrite + 6 Reduced ferredoxin + 6 H+ (R00790, EC 1.7.7.1). Catalysed by ferredoxin-nitrite reductase: nirA (FTV88_1457).
- Nitrite <=> Ammonia. Ammonia + 2 H2O + 6 Ferricytochrome c <=> Nitrite + 6 Ferrocytochrome c + 6 H+ (R05712, EC 1.7.2.2). Catalysed by nitrite reductase (cytochrome c-552): FTV88_0091, nrfA (FTV88_3259); cytochrome c nitrite reductase small subunit: FTV88_0092, FTV88_3258.
- Starch <=> D-Glucose 1-phosphate. Starch + Orthophosphate <=> Amylose + D-Glucose 1-phosphate (R02111, EC 2.4.1.1). Catalysed by glycogen phosphorylase: FTV88_0580, FTV88_1018; 4-alpha-glucanotransferase: malQ (FTV88_0033).
- Ubiquinone + NADH + H+ => Ubiquinol + NAD+. Ubiquinone + NADH + H+ + 4 H+ <=> Ubiquinol + NAD+ + 4 H+ (R11945, EC 7.1.1.2). Catalysed by NADH-quinone oxidoreductase subunit B: nuoB (FTV88_2046); NADH-quinone oxidoreductase subunit C: nuoC (FTV88_2047); NADH-quinone oxidoreductase subunit D: nuoD (FTV88_2048); NADH-quinone oxidoreductase subunit E: FTV88_3012; NADH-quinone oxidoreductase subunit F: FTV88_3011; NADH-quinone oxidoreductase subunit H: nuoH (FTV88_2049); NADH-quinone oxidoreductase subunit I: nuoI (FTV88_2050); NADH-quinone oxidoreductase subunit K: nuoK (FTV88_2052); NADH-quinone oxidoreductase subunit L: nuoL (FTV88_2053); NADH-quinone oxidoreductase subunit M: nuoM (FTV88_2054); NADH-quinone oxidoreductase subunit N: nuoN (FTV88_2055); NAD(P)H-quinone oxidoreductase subunit 3: nuoA (FTV88_2045); NAD(P)H-quinone oxidoreductase subunit 6: nuoJ (FTV88_2051); bidirectional [NiFe] hydrogenase diaphorase subunit: FTV88_2508.
- D-Ribose 5-phosphate <=> 5-Phospho-alpha-D-ribose 1-diphosphate. ATP + D-Ribose 5-phosphate <=> AMP + 5-Phospho-alpha-D-ribose 1-diphosphate (R01049, EC 2.7.6.1). Catalysed by ribose-phosphate pyrophosphokinase: prs (FTV88_2607).
- Plastoquinol + Oxidized plastocyanin => Plastoquinone + Reduced plastocyanin. Plastoquinol + 2 Oxidized plastocyanin + 2 H+ <=> Plastoquinone + 2 Reduced plastocyanin + 4 H+ (R03817, EC 7.1.1.6). Catalysed by cytochrome b6-f complex iron-sulfur subunit: petC (FTV88_2631).
- D-Ribose 5-phosphate + D-Glyceraldehyde 3-phosphate + L-Glutamine <=> Pyridoxal phosphate. D-Ribose 5-phosphate + D-Glyceraldehyde 3-phosphate + L-Glutamine <=> Pyridoxal phosphate + L-Glutamate + 3 H2O + Orthophosphate (R10089, EC 4.3.3.6). Catalysed by pyridoxal 5'-phosphate synthase pdxS subunit: pdxS (FTV88_2441); pyridoxal 5'-phosphate synthase pdxT subunit: pdxT (FTV88_2442).
- Malonyl-[acyl-carrier protein] + Hexadecanoyl-[acp] <=> 3-Oxostearoyl-[acp]. Hexadecanoyl-[acp] + Malonyl-[acyl-carrier protein] <=> 3-Oxostearoyl-[acp] + Acyl-carrier protein + CO2 (R07762, EC 2.3.1.179). Catalysed by 3-oxoacyl-[acyl-carrier-protein] synthase II: fabF.
- 3-Oxostearoyl-[acp] <=> (3R)-3-Hydroxyoctadecanoyl-[acyl-carrier protein]. 3-Oxostearoyl-[acp] + NADPH + H+ <=> (3R)-3-Hydroxyoctadecanoyl-[acyl-carrier protein] + NADP+ (R07763, EC 1.1.1.100). Catalysed by 3-oxoacyl-[acyl-carrier protein] reductase: FTV88_0562, FTV88_2018.
- (3R)-3-Hydroxyoctadecanoyl-[acyl-carrier protein] <=> (2E)-Octadecenoyl-[acp]. (3R)-3-Hydroxyoctadecanoyl-[acyl-carrier protein] <=> (2E)-Octadecenoyl-[acp] + H2O (R07764, EC 2.3.1.-, 4.2.1.-). Catalysed by 3-hydroxyacyl-[acyl-carrier-protein] dehydratase: fabZ.
- (2E)-Octadecenoyl-[acp] <=> Octadecanoyl-[acyl-carrier protein]. (2E)-Octadecenoyl-[acp] + NADH + H+ <=> Octadecanoyl-[acyl-carrier protein] + NAD+ (R07765, EC 1.3.1.9). Catalysed by enoyl-[acyl-carrier protein] reductase II: fabK.
- CoA <=> Acyl-carrier protein. CoA + Apo-[acyl-carrier protein] <=> Adenosine 3',5'-bisphosphate + Acyl-carrier protein (R01625, EC 2.7.8.7). Catalysed by holo-[acyl-carrier protein] synthase: acpS (FTV88_3038).
- Acetoacetyl-CoA <=> Acetoacetate. ATP + Acetoacetate + CoA <=> AMP + Diphosphate + Acetoacetyl-CoA (R01357, EC 6.2.1.16). Catalysed by acetoacetyl-CoA synthetase: FTV88_1286.
- Acetoacetyl-CoA <=> (S)-3-Hydroxybutanoyl-CoA. (S)-3-Hydroxybutanoyl-CoA + NADP+ <=> Acetoacetyl-CoA + NADPH + H+ (R01976, EC 1.1.1.157). Catalysed by 3-hydroxybutyryl-CoA dehydrogenase: FTV88_1293.
- (R)-3-Hydroxybutanoyl-CoA <=> Poly-beta-hydroxybutyrate. n (R)-3-Hydroxybutanoyl-CoA <=> Poly-beta-hydroxybutyrate + n CoA (R04254, EC 2.3.1.304). Catalysed by poly[(R)-3-hydroxyalkanoate] polymerase subunit PhaC: phaC (FTV88_0565).
- Propanoyl-CoA <=> Propanoyl phosphate. Propanoyl-CoA + Orthophosphate <=> Propanoyl phosphate + CoA (R00921, EC 2.3.1.8). Catalysed by putative phosphotransacetylase: FTV88_0770, FTV88_1853, FTV88_3277.
- L-Glutamate <=> L-Glutamine. L-Glutamine + H2O <=> L-Glutamate + Ammonia (R00256, EC 6.3.5.5). Catalysed by carbamoyl-phosphate synthase large subunit: FTV88_1866, FTV88_3063; carbamoyl-phosphate synthase small subunit: FTV88_1865, FTV88_3064.
- 2-Oxoglutaramate <=> 2-Oxoglutarate. 2-Oxoglutaramate + H2O <=> 2-Oxoglutarate + Ammonia (R00269, EC 3.5.1.3). Catalysed by omega-amidase: FTV88_3210.
- L-Glutamate <=> D-Glutamate (R00260, EC 5.1.1.3). Catalysed by glutamate racemase: murI (FTV88_3290).
- 2-Oxoglutarate <=> L-Glutamate. 2 L-Glutamate + NADP+ <=> L-Glutamine + 2-Oxoglutarate + NADPH + H+ (R00114, EC 1.4.1.13). Catalysed by glutamate synthase (NADPH) large chain: FTV88_2516; glutamate synthase (NADPH) small chain: FTV88_0367, gltD, FTV88_2538.
- (4R)-4-Hydroxy-2-oxoglutarate <=> L-erythro-4-Hydroxyglutamate. L-erythro-4-Hydroxyglutamate + 2-Oxoglutarate <=> (4R)-4-Hydroxy-2-oxoglutarate + L-Glutamate (R05052, EC 2.6.1.1). Catalysed by aspartate aminotransferase: FTV88_0212.
- Pyridoxine <=> Pyridoxine phosphate. ATP + Pyridoxine <=> ADP + Pyridoxine phosphate (R01909, EC 2.7.1.35). Catalysed by pyridoxine kinase: FTV88_1893.
- Ammonia <=> Hydroxylamine. Ammonia + NAD+ + H2O <=> Hydroxylamine + NADH + H+ (R00143, EC 1.7.99.1). Catalysed by hydroxylamine reductase: FTV88_0879, FTV88_1411.
- Acetate <=> Acetyl adenylate. ATP + Acetate <=> Diphosphate + Acetyl adenylate (R00316, EC 6.2.1.1). Catalysed by acetyl-CoA synthetase: acsA, acs.
- Acetyl adenylate <=> Acetyl-CoA. Acetyl adenylate + CoA <=> AMP + Acetyl-CoA (R00236, EC 6.2.1.1). Catalysed by acetyl-CoA synthetase: acsA, acs.
- Pyruvate <=> Acetyl phosphate. Pyruvate + Orthophosphate + Oxygen <=> Acetyl phosphate + Hydrogen peroxide + CO2 (R00207, EC 1.2.3.3). Catalysed by pyruvate oxidase: FTV88_1899.
- Pyruvate <=> Acetyl-CoA. Acetyl-CoA + Formate <=> CoA + Pyruvate (R00212, EC 2.3.1.54). Catalysed by formate C-acetyltransferase: pflB (FTV88_0206).
- Pyruvate <=> L-Cysteine. L-Cysteine + H2O <=> Hydrogen sulfide + Pyruvate + Ammonia (R00782, EC 4.4.1.13). Catalysed by cysteine-S-conjugate beta-lyase: metC.
- L-Cystine <=> Thiocysteine. L-Cystine + H2O <=> Pyruvate + Ammonia + Thiocysteine (R02408, EC 4.4.1.13). Catalysed by cysteine-S-conjugate beta-lyase: metC.
- L-Cysteate <=> 3-Sulfopyruvate. L-Cysteate + 2-Oxoglutarate <=> 3-Sulfopyruvate + L-Glutamate (R02433, EC 2.6.1.1). Catalysed by aspartate aminotransferase: FTV88_0212.
- D-Alanine <=> D-Alanyl-D-alanine. ATP + 2 D-Alanine <=> ADP + Orthophosphate + D-Alanyl-D-alanine (R01150, EC 6.3.2.4). Catalysed by D-alanine-D-alanine ligase: ddl (FTV88_0582), FTV88_2259.
- 3-Sulfinylpyruvate <=> 3-Sulfino-L-alanine. 3-Sulfino-L-alanine + 2-Oxoglutarate <=> 3-Sulfinylpyruvate + L-Glutamate (R02619, EC 2.6.1.1). Catalysed by aspartate aminotransferase: FTV88_0212.
- L-Cysteine + [Enzyme]-cysteine <=> [Enzyme]-S-sulfanylcysteine. [Enzyme]-cysteine + L-Cysteine <=> [Enzyme]-S-sulfanylcysteine + L-Alanine (R07460, EC 2.8.1.7). Catalysed by cysteine desulfurase: nifS (FTV88_0533).
- Mercaptopyruvate <=> L-Cysteine. L-Cysteine + 2-Oxoglutarate <=> Mercaptopyruvate + Glutamate (R00896, EC 2.6.1.1). Catalysed by aspartate aminotransferase: FTV88_0212.
- Methylglyoxal <=> Hydroxyacetone. Methylglyoxal + NADPH + H+ <=> Hydroxyacetone + NADP+ (R02528, EC 1.1.1.-). Catalysed by NADP-dependent alcohol dehydrogenase: FTV88_1415.
- Phosphoenolpyruvate <=> Pyruvate. Nucleoside triphosphate + Pyruvate <=> NDP + Phosphoenolpyruvate (R02320, EC 2.7.1.40). Catalysed by pyruvate kinase: FTV88_0483, FTV88_2573, FTV88_3363.
- Oxaloacetate <=> L-Aspartate. L-Aspartate + H2O + Oxygen <=> Oxaloacetate + Ammonia + Hydrogen peroxide (R00357, EC 1.4.3.16). Catalysed by L-aspartate oxidase: nadBC.
- Oxaloacetate <=> Pyruvate. Oxaloacetate + 2 Sodium cation <=> Pyruvate + CO2 + 2 Sodium cation (R12212, EC 7.2.4.2). Catalysed by oxaloacetate decarboxylase (Na+ extruding) subunit alpha: accB (FTV88_0375), pycB (FTV88_3239).
- L-Threonine <=> L-Threonine O-3-phosphate. L-Threonine + ATP <=> L-Threonine O-3-phosphate + ADP (R06531, EC 2.7.1.177). Catalysed by L-threonine kinase: FTV88_0710.
- L-Threonine O-3-phosphate <=> D-1-Aminopropan-2-ol O-phosphate. L-Threonine O-3-phosphate <=> D-1-Aminopropan-2-ol O-phosphate + CO2 (R06530, EC 4.1.1.81). Catalysed by threonine-phosphate decarboxylase: FTV88_0709.
- 5'-Methylthioadenosine <=> 5'-S-Methyl-5'-thioinosine. 5'-Methylthioadenosine + H2O <=> 5'-S-Methyl-5'-thioinosine + Ammonia (R09660, EC 3.5.4.31). Catalysed by 5-methylthioadenosine/S-adenosylhomocysteine deaminase: FTV88_2030.
- 5'-S-Methyl-5'-thioinosine <=> S-Methyl-5-thio-D-ribose 1-phosphate. 5'-S-Methyl-5'-thioinosine + Orthophosphate <=> Hypoxanthine + S-Methyl-5-thio-D-ribose 1-phosphate (R09668, EC 2.4.2.44). Catalysed by 5'-methylthioinosine phosphorylase: mtnP (FTV88_2028).
- L-Phenylalanine <=> 2-Phenylacetamide. L-Phenylalanine + Oxygen <=> 2-Phenylacetamide + CO2 (R00698, EC 1.11.1.21). Catalysed by catalase-peroxidase: katG (FTV88_1410).
- (S)-4-Hydroxymandelate <=> 4-Hydroxyphenylglyoxylate. (S)-4-Hydroxymandelate + Oxygen <=> 4-Hydroxyphenylglyoxylate + Hydrogen peroxide (R06633, EC 1.1.3.46). Catalysed by 4-hydroxymandelate oxidase: FTV88_0031.
- 4-Coumaryl alcohol <=> p-Hydroxyphenyl lignin (R04007, EC 1.11.1.21). Catalysed by catalase-peroxidase: katG.
- Coniferyl alcohol <=> Guaiacyl lignin (R02596, EC 1.11.1.21). Catalysed by catalase-peroxidase: katG.
- Sinapyl alcohol <=> Syringyl lignin (R03919, EC 1.11.1.21). Catalysed by catalase-peroxidase: katG.
- Itaconate <=> Itaconyl-CoA. ATP + Itaconate + CoA <=> ADP + Orthophosphate + Itaconyl-CoA (R02404, EC 6.2.1.5). Catalysed by succinyl-CoA synthetase alpha subunit: sucD; succinyl-CoA synthetase beta subunit: sucC.
- D-Fructose 6-phosphate <=> D-Fructose 1,6-bisphosphate. Diphosphate + D-Fructose 6-phosphate <=> Orthophosphate + D-Fructose 1,6-bisphosphate (R00764, EC 2.7.1.90). Catalysed by ATP-dependent phosphofructokinase / diphosphate-dependent phosphofructokinase: FTV88_0970.
- GTP <=> Guanosine 3'-diphosphate 5'-triphosphate. ATP + GTP <=> AMP + Guanosine 3'-diphosphate 5'-triphosphate (R00429, EC 2.7.6.5). Catalysed by GTP diphosphokinase / guanosine-3',5'-bis(diphosphate) 3'-diphosphatase: FTV88_0521; GTP pyrophosphokinase: FTV88_2723.
- Guanosine 3'-diphosphate 5'-triphosphate <=> Guanosine 3',5'-bis(diphosphate). Guanosine 3'-diphosphate 5'-triphosphate + H2O <=> Guanosine 3',5'-bis(diphosphate) + Orthophosphate (R03409, EC 3.6.1.11, 3.6.1.40). Catalysed by exopolyphosphatase / guanosine-5'-triphosphate,3'-diphosphate pyrophosphatase: FTV88_0999, FTV88_2625.
- Guanosine 3',5'-bis(diphosphate) <=> GDP. Guanosine 3',5'-bis(diphosphate) + H2O <=> GDP + Diphosphate (R00336, EC 3.1.7.2). Catalysed by GTP diphosphokinase / guanosine-3',5'-bis(diphosphate) 3'-diphosphatase: FTV88_0521.
- GDP <=> GTP. GTP + Pyruvate <=> GDP + Phosphoenolpyruvate (R00430, EC 2.7.1.40). Catalysed by pyruvate kinase: FTV88_0483, FTV88_2573, FTV88_3363.
- Guanine <=> GMP. GMP + Diphosphate <=> Guanine + 5-Phospho-alpha-D-ribose 1-diphosphate (R01229, EC 2.4.2.8). Catalysed by hypoxanthine phosphoribosyltransferase: hpt (FTV88_0474).
- Xanthine <=> Xanthosine 5'-phosphate. Xanthosine 5'-phosphate + Diphosphate <=> Xanthine + 5-Phospho-alpha-D-ribose 1-diphosphate (R02142, EC 2.4.2.8). Catalysed by hypoxanthine phosphoribosyltransferase: hpt.
- Xanthosine 5'-phosphate <=> Xanthosine. Xanthosine 5'-phosphate + H2O <=> Xanthosine + Orthophosphate (R02719, EC 3.1.3.5). Catalysed by 5'/3'-nucleotidase: surE.
- dGTP <=> dGMP. dGTP + H2O <=> dGMP + Diphosphate (R01855, EC 3.6.1.-). Catalysed by XTP/dITP diphosphohydrolase: rdgB (FTV88_3310).
- dGTP <=> Deoxyguanosine. dGTP + H2O <=> Deoxyguanosine + Triphosphate (R01856, EC 3.1.5.1). Catalysed by dGTPase: FTV88_1690, FTV88_1953.
- Deoxyguanosine <=> dGMP. dGMP + H2O <=> Deoxyguanosine + Orthophosphate (R01968, EC 3.1.3.5). Catalysed by 5'/3'-nucleotidase: surE.
- GTP <=> dGTP. GTP + Formate <=> dGTP + CO2 + H2O (R11633, EC 1.1.98.6). Catalysed by ribonucleoside-triphosphate reductase (formate): FTV88_1575, FTV88_1832.
- Folinic acid <=> 5,10-Methenyltetrahydrofolate. ATP + Folinic acid + H+ <=> ADP + Orthophosphate + 5,10-Methenyltetrahydrofolate (R02301, EC 6.3.3.2). Catalysed by 5-formyltetrahydrofolate cyclo-ligase: FTV88_3013.
- Tetrahydrofolate <=> 10-Formyltetrahydrofolate. L-Methionyl-tRNA + 10-Formyltetrahydrofolate <=> Tetrahydrofolate + N-Formylmethionyl-tRNA (R03940, EC 2.1.2.9). Catalysed by methionyl-tRNA formyltransferase: FTV88_1151, FTV88_1881.
- Tetrahydrofolate <=> 5,10-Methenyltetrahydrofolate. 5'-Phosphoribosylglycinamide + 5,10-Methenyltetrahydrofolate + H2O <=> 5'-Phosphoribosyl-N-formylglycinamide + Tetrahydrofolate (R04326, EC 2.1.2.2). Catalysed by phosphoribosylglycinamide formyltransferase 1: purN.
- L-Methionine <=> Methanethiol. O-Acetyl-L-homoserine + Methanethiol <=> L-Methionine + Acetate (R00651, EC 2.5.1.49). Catalysed by O-acetylhomoserine (thiol)-lyase: FTV88_0495.
- Adenosine <=> Adenine. Adenosine + Orthophosphate <=> Adenine + alpha-D-Ribose 1-phosphate (R01561, EC 2.4.2.1). Catalysed by purine-nucleoside/S-methyl-5'-thioadenosine phosphorylase / adenosine deaminase: pgeF.
- dATP <=> dADP. dATP + Pyruvate <=> dADP + Phosphoenolpyruvate (R01138, EC 2.7.1.40). Catalysed by pyruvate kinase: FTV88_0483, FTV88_2573, FTV88_3363.
- dADP <=> dAMP. ATP + dAMP <=> ADP + dADP (R01547, EC 2.7.4.3). Catalysed by adenylate kinase: adk.
- dAMP <=> Deoxyadenosine. dAMP + H2O <=> Deoxyadenosine + Orthophosphate (R02088, EC 3.1.3.5). Catalysed by 5'/3'-nucleotidase: surE.
- ATP <=> dATP. ATP + Formate <=> dATP + CO2 + H2O (R11634, EC 1.1.98.6). Catalysed by ribonucleoside-triphosphate reductase (formate): FTV88_1575, FTV88_1832.
- Sulfite <=> Hydrogen sulfide. Sulfite + 3 NADH + 3 H+ <=> Hydrogen sulfide + 3 NAD+ + 3 H2O (R10146). Catalysed by anaerobic sulfite reductase subunit C: FTV88_2597.
- Cob(I)yrinate a,c diamide <=> Adenosyl cobyrinate a,c diamide. Cob(I)yrinate a,c diamide + ATP <=> Adenosyl cobyrinate a,c diamide + Triphosphate (R05220, EC 2.5.1.17). Catalysed by cob(I)alamin adenosyltransferase: FTV88_2199, FTV88_3349.
- Hypoxanthine <=> Adenine. Adenine + H2O <=> Hypoxanthine + Ammonia (R01244, EC 3.5.4.2). Catalysed by adenine deaminase: ade (FTV88_2916).
- IMP <=> Hypoxanthine. IMP + Diphosphate <=> Hypoxanthine + 5-Phospho-alpha-D-ribose 1-diphosphate (R01132, EC 2.4.2.8). Catalysed by hypoxanthine phosphoribosyltransferase: hpt.
- Dimethylallyl diphosphate <=> tRNA containing 6-isopentenyladenosine. Dimethylallyl diphosphate + tRNA adenine <=> Diphosphate + tRNA containing 6-isopentenyladenosine (R01122, EC 2.5.1.75). Catalysed by tRNA dimethylallyltransferase: miaA (FTV88_0643).
- 2-Oxobutanoate <=> Propanoyl-CoA. 2-Oxobutanoate + CoA <=> Propanoyl-CoA + Formate (R06987, EC 2.3.1.54). Catalysed by formate C-acetyltransferase: pflB.
- D-Fructose 1-phosphate <=> Glycerone phosphate. D-Fructose 1-phosphate <=> Glycerone phosphate + D-Glyceraldehyde (R02568, EC 4.1.2.13). Catalysed by fructose-bisphosphate aldolase, class II: fba.
- beta-D-Glucose <=> beta-D-Glucose 6-phosphate. ATP + beta-D-Glucose <=> ADP + beta-D-Glucose 6-phosphate (R01600, EC 2.7.1.2). Catalysed by glucokinase: FTV88_0034.
- CTP <=> CMP. CTP + H2O <=> CMP + Diphosphate (R00515, EC 3.6.1.-). Catalysed by nucleoside triphosphate pyrophosphatase: FTV88_1117.
- CMP <=> Cytidine. CMP + H2O <=> Cytidine + Orthophosphate (R00511, EC 3.1.3.5). Catalysed by 5'/3'-nucleotidase: surE.
- Cytidine <=> Uridine. Cytidine + H2O <=> Uridine + Ammonia (R01878, EC 3.5.4.5). Catalysed by cytidine deaminase: FTV88_1793.
- Cytidine <=> Cytosine. Cytidine + Orthophosphate <=> Cytosine + alpha-D-Ribose 1-phosphate (R02296, EC 2.4.2.2). Catalysed by pyrimidine-nucleoside phosphorylase: pdp.
- CMP <=> Cytidine. ATP + Cytidine <=> ADP + CMP (R00513, EC 2.7.1.48). Catalysed by uridine kinase: FTV88_1106.
- CMP <=> Cytidine. UTP + Cytidine <=> UDP + CMP (R00516). Catalysed by uridine kinase: FTV88_1106.
- CMP <=> Cytidine. GTP + Cytidine <=> GDP + CMP (R00517, EC 2.7.1.48). Catalysed by uridine kinase: FTV88_1106.
- CMP <=> Cytidine. dATP + Cytidine <=> dADP + CMP (R01548). Catalysed by uridine kinase: FTV88_1106.
- CMP <=> Cytidine. dGTP + Cytidine <=> dGDP + CMP (R02091). Catalysed by uridine kinase: FTV88_1106.
- CMP <=> Cytidine. dCTP + Cytidine <=> dCDP + CMP (R02371). Catalysed by uridine kinase: FTV88_1106.
- CMP <=> Cytidine. dUTP + Cytidine <=> dUDP + CMP (R02372). Catalysed by uridine kinase: FTV88_1106.
- CDP <=> CMP. ATP + CMP <=> ADP + CDP (R00512, EC 2.7.4.25). Catalysed by CMP/dCMP kinase: cmk (FTV88_1636).
- dUDP <=> dUMP. ATP + dUMP <=> ADP + dUDP (R02098, EC 2.7.4.9). Catalysed by dTMP kinase: tmk.
- dUMP <=> dCMP. dCMP + H2O <=> dUMP + Ammonia (R01663, EC 3.5.4.12). Catalysed by dCMP deaminase: FTV88_0946.
- dUTP <=> UTP. UTP + Formate <=> dUTP + CO2 + H2O (R11635, EC 1.1.98.6). Catalysed by ribonucleoside-triphosphate reductase (formate): FTV88_1575, FTV88_1832.
- CTP <=> dCTP. CTP + Formate <=> dCTP + CO2 + H2O (R11636, EC 1.1.98.6). Catalysed by ribonucleoside-triphosphate reductase (formate): FTV88_1575, FTV88_1832.
- L-Lysine <=> (3S)-3,6-Diaminohexanoate (R00461, EC 5.4.3.2). Catalysed by lysine 2,3-aminomutase: FTV88_2322, kamA (FTV88_2326), ablA (FTV88_2887).
- L-Serine <=> 5,10-Methylenetetrahydromethanopterin. L-Serine + 5,6,7,8-Tetrahydromethanopterin <=> 5,10-Methylenetetrahydromethanopterin + Glycine + H2O (R09099, EC 2.1.2.1). Catalysed by glycine hydroxymethyltransferase: glyA.
- Uroporphyrinogen I <=> Coproporphyrinogen I. Uroporphyrinogen I <=> Coproporphyrinogen I + 4 CO2 (R04972, EC 4.1.1.37). Catalysed by uroporphyrinogen decarboxylase: hemE.
- Protoporphyrin <=> Magnesium protoporphyrin. ATP + Protoporphyrin + Magnesium cation + H2O <=> ADP + Orthophosphate + Magnesium protoporphyrin + 2 H+ (R03877, EC 6.6.1.1). Catalysed by magnesium chelatase subunit H: FTV88_2646, FTV88_2647; magnesium chelatase subunit D: bchD (FTV88_2645); magnesium chelatase subunit I: bchI (FTV88_2644).
- Magnesium protoporphyrin <=> Magnesium protoporphyrin monomethyl ester. S-Adenosyl-L-methionine + Magnesium protoporphyrin <=> S-Adenosyl-L-homocysteine + Magnesium protoporphyrin monomethyl ester (R04237, EC 2.1.1.11). Catalysed by magnesium-protoporphyrin O-methyltransferase: bchM (FTV88_2639).
- Divinylprotochlorophyllide <=> Protochlorophyllide. Divinylprotochlorophyllide + 2 H+ <=> Protochlorophyllide (R06271). Catalysed by divinyl protochlorophyllide a 8-vinyl-reductase: bchJ (FTV88_2636).
- Chlorophyllide <=> Chlorophyll a. Chlorophyllide + Phytyl diphosphate <=> Chlorophyll a + Diphosphate (R06284, EC 2.5.1.62). Catalysed by chlorophyll/bacteriochlorophyll a synthase: bchG (FTV88_2637).
- Protochlorophyllide <=> Chlorophyllide. Chlorophyllide + Oxidized ferredoxin + 2 ADP + 2 Orthophosphate <=> Protochlorophyllide + Reduced ferredoxin + 2 ATP + 2 H2O (R06282, EC 1.3.7.7). Catalysed by light-independent protochlorophyllide reductase subunit L: bchL (FTV88_2641); light-independent protochlorophyllide reductase subunit N: bchN (FTV88_2642); light-independent protochlorophyllide reductase subunit B: FTV88_2643.
- Hydroxyproline <=> L-1-Pyrroline-3-hydroxy-5-carboxylate. Hydroxyproline + NAD+ <=> L-1-Pyrroline-3-hydroxy-5-carboxylate + NADH + H+ (R03291, EC 1.5.1.2). Catalysed by pyrroline-5-carboxylate reductase: proC.
- Hydroxyproline <=> L-1-Pyrroline-3-hydroxy-5-carboxylate. Hydroxyproline + NADP+ <=> L-1-Pyrroline-3-hydroxy-5-carboxylate + NADPH + H+ (R03293, EC 1.5.1.2). Catalysed by pyrroline-5-carboxylate reductase: proC.
- alpha-D-Ribose 1-phosphate <=> D-Ribose 5-phosphate (R01057, EC 5.4.2.7). Catalysed by phosphopentomutase: deoB (FTV88_0345).
- UMP <=> UTP. UTP + H2O <=> UMP + Diphosphate (R00662, EC 3.6.1.-). Catalysed by nucleoside triphosphate pyrophosphatase: FTV88_1117.
- UMP <=> Uridine. UMP + H2O <=> Uridine + Orthophosphate (R00963, EC 3.1.3.5). Catalysed by 5'/3'-nucleotidase: surE.
- UMP <=> Uracil. UMP + Diphosphate <=> Uracil + 5-Phospho-alpha-D-ribose 1-diphosphate (R00966, EC 2.4.2.9). Catalysed by uracil phosphoribosyltransferase: upp (FTV88_0945); pyrimidine operon attenuation protein / uracil phosphoribosyltransferase: pyrR (FTV88_1862).
- UMP <=> Uridine. UTP + Uridine <=> UDP + UMP (R00967). Catalysed by uridine kinase: FTV88_1106.
- UMP <=> Uridine. GTP + Uridine <=> GDP + UMP (R00968, EC 2.7.1.48). Catalysed by uridine kinase: FTV88_1106.
- UMP <=> Uridine. ITP + Uridine <=> IDP + UMP (R00970). Catalysed by uridine kinase: FTV88_1106.
- UMP <=> Uridine. dGTP + Uridine <=> dGDP + UMP (R01880). Catalysed by uridine kinase: FTV88_1106.
- UMP <=> Uridine. dTTP + Uridine <=> dTDP + UMP (R02097). Catalysed by uridine kinase: FTV88_1106.
- UMP <=> Uridine. dCTP + Uridine <=> dCDP + UMP (R02327). Catalysed by uridine kinase: FTV88_1106.
- UMP <=> Uridine. dUTP + Uridine <=> dUDP + UMP (R02332). Catalysed by uridine kinase: FTV88_1106.
- Thiamin diphosphate <=> Thiamin monophosphate. Thiamin diphosphate + H2O <=> Thiamin monophosphate + Orthophosphate (R00615, EC 3.6.1.-). Catalysed by ribosome biogenesis GTPase / thiamine phosphate phosphatase: rsgA.
- Thiamin diphosphate <=> Thiamin triphosphate. Thiamin diphosphate + ADP <=> Thiamin triphosphate + AMP (R11319, EC 2.7.4.3). Catalysed by adenylate kinase: adk.
- 2-Polyprenyl-6-methoxy-1,4-benzoquinone <=> 2-Polyprenyl-3-methyl-6-methoxy-1,4-benzoquinone. 2-Polyprenyl-6-methoxy-1,4-benzoquinone + S-Adenosyl-L-methionine <=> 2-Polyprenyl-3-methyl-6-methoxy-1,4-benzoquinone + S-Adenosyl-L-homocysteine (R08774). Catalysed by demethylmenaquinone methyltransferase / 2-methoxy-6-polyprenyl-1,4-benzoquinol methylase: ubiE.
- meso-2,6-Diaminoheptanedioate <=> UDP-N-acetylmuramoyl-L-alanyl-gamma-D-glutamyl-meso-2,6-diaminopimelate. ATP + UDP-N-acetylmuramoyl-L-alanyl-D-glutamate + meso-2,6-Diaminoheptanedioate <=> ADP + Orthophosphate + UDP-N-acetylmuramoyl-L-alanyl-gamma-D-glutamyl-meso-2,6-diaminopimelate (R02788, EC 6.3.2.13). Catalysed by UDP-N-acetylmuramoyl-L-alanyl-D-glutamate--2,6-diaminopimelate ligase: murE (FTV88_1750).
- UDP-N-acetylmuramoyl-L-alanyl-gamma-D-glutamyl-meso-2,6-diaminopimelate <=> UDP-N-acetylmuramoyl-L-alanyl-D-glutamyl-6-carboxy-L-lysyl-D-alanyl-D-alanine. ATP + UDP-N-acetylmuramoyl-L-alanyl-gamma-D-glutamyl-meso-2,6-diaminopimelate + D-Alanyl-D-alanine <=> ADP + Orthophosphate + UDP-N-acetylmuramoyl-L-alanyl-D-glutamyl-6-carboxy-L-lysyl-D-alanyl-D-alanine (R04617, EC 6.3.2.10). Catalysed by UDP-N-acetylmuramoyl-tripeptide--D-alanyl-D-alanine ligase: murF (FTV88_1751).

This pathway is Metabolic pathways - Heliorestis convoluta.
KEGG pathway hcv01100
